One subsystem of SRR9205911.asm1 (Gibbons-Lab/2021_microbiome_course_data), a genome-scale metabolic model of an organism or community that the file does not name: 30 reactions and 20 genes.
The model file names no subsystems; reactions are grouped by the subsystem or pathway that their identifiers have in BiGG, VMH, KEGG or MetaCyc, so a group may be only a fragment of its pathway.

1. 2-Acetolactate methylmutase
   (S)-2-Acetolactate -> 2-Oxo-3-hydroxyisovalerate  (cytosol)
   Genes: k141_73_28

2. (R)-2,3-Dihydroxy-3-methylbutanoate:NADP+ oxidoreductase
   (R)-2,3-Dihydroxy-3-methylbutanoate + NADP+ <-> 2-Oxo-3-hydroxyisovalerate + H+ + NADPH  (cytosol)
   Genes: k141_73_28

3. 2 methylbutanal dehydrogenase acid forming
   2 methylbutyraldehyde + H2O + NAD+ <-> 2 methyl butanoic acid + 2 H+ + NADH  (cytosol)

4. Acetolactate synthase, EC 2.2.1.6
   (S)-2-Acetolactate + Thiamine diphosphate <-> Hydroxy ethyl Thiamin diphosphate + Pyruvate  (cytosol)
   Genes: k141_73_30

5. O3-Acetyl-L-serine acetate-lyase (adding hydrogen sulfide)
   O-Acetyl-L-serine + Reduced thioredoxin + Thiosulfate -> Acetate + L-Cysteine + Sulfite + Oxidized thioredoxin + H+  (cytosol)
   Genes: k141_1_90

6. L-alanine dehydrogenase, EC 1.4.1.1
   L-Alanine + H2O + NAD+ -> H+ + NADH + Ammonium + Pyruvate  (cytosol)
   Genes: k141_55_228
   Rhea 18405, 18406; KEGG R00396; MetaNetX MNXR95687

7. Aspartate-semialdehyde dehydrogenase
   4-Phospho-L-aspartate + NADPH + H+ <-> L-Aspartate 4-semialdehyde + NADP+ + Phosphate  (cytosol)
   Genes: k141_57_421

8. Carboxyspermidine dehydrogenase, EC 1.5.1.43
   L-Aspartate 4-semialdehyde + H+ + NADPH + Putrescine -> Carboxyspermidine + H2O + NADP+  (cytosol)
   Genes: k141_49_8
   Rhea 34111, 34112; KEGG R09079; MetaNetX MNXR96936

9. Carboxynorspermidine decarboxylase, EC 4.1.1.96
   Carboxyspermidine + H+ -> CO2 + Spermidine  (cytosol)
   Genes: k141_49_10
   Rhea 34095, 34096; KEGG R09081; MetaNetX MNXR96935

10. Carbamoyl-phosphate synthase (glutamine-hydrolysing)
   2 ATP + L-Glutamine + H2O + Bicarbonate -> 2 ADP + Carbamoyl phosphate + L-Glutamate + 2 H+ + Phosphate  (cytosol)
   Genes: k141_1_10 and k141_1_11

11. Chorismate synthase
   5-O-(1-Carboxyvinyl)-3-phosphoshikimate -> Chorismate + Phosphate  (cytosol)
   Genes: k141_8_17

12. Homocitrate synthase
   Acetyl-CoA + 2-Oxoglutarate + H2O + 2 H+ -> CoA + 2 Hydroxybutane 1 2 4 tricarboxylate C7H7O7  (cytosol)
   Genes: k141_73_38
   MetaNetX MNXR100572

13. Homoserine kinase
   ATP + L-Homoserine -> ADP + O-Phospho-L-homoserine + H+  (cytosol)
   Genes: k141_73_32

14. 3-isopropylmalate dehydrogenase
   3-Carboxy-2-hydroxy-4-methylpentanoate + NAD+ -> (2S)-2-isopropyl-3-oxosuccinate + H+ + NADH  (cytosol)
   Genes: k141_73_34

15. (2S)-2-isopropyl-3-oxosuccinate decarboxylation (spontaneous)
   (2S)-2-isopropyl-3-oxosuccinate + H+ -> 4-Methyl-2-oxopentanoate + CO2  (cytosol)

16. L-Aspartate 2-oxoglutarate aminotransferase
   L-Arogenate + Oxaloacetate <-> L-Aspartate + Prephenate + H+  (cytosol)
   Genes: k141_43_30

17. Argininosuccinate synthase, reversible
   L-Aspartate + ATP + L-Citrulline -> AMP + N(omega)-(L-Arginino)succinate + Diphosphate + H+  (cytosol)
   Genes: k141_52_117

18. L-Histidinol NAD oxidoreductase
   L-Histidinol + NAD+ -> H+ + L-Histidinal + NADH  (cytosol)
   Genes: k141_43_29

19. L-Histidinal NAD oxidoreductase
   H2O + L-Histidinal + NAD+ -> 2 H+ + L-Histidine + NADH  (cytosol)
   Genes: k141_43_29

20. Ornithine cyclodeaminase
   Ornithine -> Ammonium + L-Proline  (cytosol)
   Genes: k141_52_126

21. Phosphoribosyl-ATP pyrophosphatase
   H2O + 1-(5-Phosphoribosyl)-ATP -> Diphosphate + 1-(5-Phosphoribosyl)-AMP + H+  (cytosol)
   Genes: k141_43_35

22. 2 oxobutanoyl coa phosphotransacetylation
   2-Methylbutanoyl-CoA + Phosphate -> 2 methylbutanoyl p + CoA  (cytosol)

23. 2 methylbutanoyl p acyl kinase
   2 methylbutanoyl p + ADP -> 2 methyl butanoic acid + ATP  (cytosol)
   Genes: k141_8_61

24. Isovaleryl coa phosphotransacetylation
   Isovaleryl-CoA + Phosphate -> CoA + Isovaleryl phosphate  (cytosol)

25. Isovaleryl p acyl kinase
   ADP + Isovaleryl phosphate -> 3 methylbutanoic acid + ATP  (cytosol)
   Genes: k141_8_61

26. Isobutyryl phosphotransacetylase
   Isobutyryl-CoA + Phosphate -> CoA + Isobutyryl phosphate  (cytosol)

27. Isobutyryl p acyl kinase
   ADP + Isobutyryl phosphate -> 2 methylpropanoic acid + ATP  (cytosol)
   Genes: k141_8_61

28. 2 methylpropanoic acid transport H symport
   2 methylpropanoic acid [cytosol] + H+ [cytosol] <-> 2 methylpropanoic acid [extracellular space] + H+ [extracellular space]

29. Phospho-threonine phosphatase
   H2O + L-Threonine O-3-phosphate <-> Phosphate + L-Threonine  (cytosol)

30. Shikimate kinase
   ATP + Shikimate -> ADP + Shikimate 5-phosphate + H+  (cytosol)
   Genes: k141_43_174

Genes: k141_73_28, k141_8_61, k141_73_30, k141_1_90, k141_55_228, k141_52_117, k141_57_421, k141_1_10, k141_1_11, k141_8_17, k141_49_10, k141_49_8, k141_73_38, k141_73_32, k141_73_34, k141_43_30, k141_43_29, k141_52_126, k141_43_35, k141_43_174

Subsystem: Amino Acid Metabolism